Polyketide sugar unit biosynthesis in Lactiplantibacillus plantarum WCFS1
Subsystem of model_Lplantarum_sampler (BioSystemsUM/merlinv4_paper), a genome-scale metabolic model of Lactiplantibacillus plantarum WCFS1. It holds 3 reactions and 3 genes.

- D-Glucose 1-phosphate + dTTP ⇌ Diphosphate + dTDP-glucose in the inside. dTTP + D-Glucose 1-phosphate <=> Diphosphate + dTDP-glucose (EC 2.7.7.24), encoded by lp_1186. KEGG R02328.
- dTDP-glucose ⇌ H2O + dTDP-4-oxo-6-deoxy-D-glucose in the inside. dTDP-glucose <=> dTDP-4-oxo-6-deoxy-D-glucose + H2O (EC 4.2.1.46), encoded by lp_1189. KEGG R06513.
- dTDP-4-oxo-6-deoxy-D-glucose ⇌ dTDP-4-dehydro-beta-L-rhamnose in the inside. dTDP-4-oxo-6-deoxy-D-glucose <=> dTDP-4-dehydro-beta-L-rhamnose (EC 5.1.3.13), encoded by lp_1188. KEGG R06514.